One subsystem of Path2Models BMID000000140583, a genome-scale metabolic model of Burkholderia mallei (strain SAVP1): 3 reactions and 2 genes.
The model assigns no subsystems; reactions are grouped by the KEGG pathway of their KEGG reaction, so a group may be only a fragment of its pathway. Arrows are two-way because the pipeline did not curate directions.

1. farnesyl-diphosphate:farnesyl-diphosphate farnesyltransferase, EC 2.5.1.-, 2.5.1.103, 2.5.1.21, 2.5.1.96
   2 Farnesyl diphosphate <-> diphosphate(3-) + presqualene diphosphate  (intracellular)
   Genes: BMASAVP1_0843 or MetaCyc_GHFL_4374_MONOMER

2. presqualene-diphosphate diphosphate-lyase (reducing, squalene-forming), EC 1.3.1.-, 1.3.1.96, 2.5.1.21
   H(+) + presqualene diphosphate + NADPH <-> diphosphate(3-) + squalene + NADP(+)  (intracellular)
   Genes: BMASAVP1_0843 or MetaCyc_GHFL_4374_MONOMER

3. squalene,NADPH:oxygen oxidoreductase (2,3-epoxidizing), EC 1.14.13.132, 1.14.99.7
   H(+) + squalene + dioxygen + NADPH <-> (S)-2,3-epoxysqualene + H2O + NADP(+)  (intracellular)

Subsystem: Steroid biosynthesis